AGORA 1.03 Collinsella aerofaciens ATCC 25986: Starch and sucrose metabolism
Organism: Collinsella aerofaciens ATCC 25986
12 reactions and 11 genes.

reaction | equation | compartment | EC | gene rule | PMID
Amylopectin hydrolysis | Amylopectin, 900 repeat units + 299 H2O → 300 maltotriose | extracellular space | - | - | -
beta-fructofuranosidase | H2O + Sucrose 6-phosphate → D-Fructose + D-Glucose 6-phosphate | cytosol | 3.2.1.26 | 411903.6.peg.119 or (411903.6.peg.816 and 411903.6.peg.818) | -
maltose-6-phosphate hydrolase | H2O + Maltose 6-phosphate → D-Glucose 6-phosphate + D-glucose | cytosol | - | 411903.6.peg.1243 or 411903.6.peg.1633 | -
Maltodextrin Glucosidase (Maltotriose) | H2O + maltotriose → D-glucose + Maltose | cytosol | 3.2.1.20 | - | -
Amylomaltase (maltotriose) | Maltose + maltotriose → D-glucose + Maltotetraose | cytosol | 2.4.1.25 | 411903.6.peg.11 or 411903.6.peg.1711 | -
Amylomaltase (maltotetraose) | Maltose + Maltotetraose → D-glucose + maltopentaose | cytosol | 2.4.1.25 | 411903.6.peg.11 or 411903.6.peg.1711 | -
Amylomaltase (maltopentaose) | Maltose + maltopentaose → D-glucose + Maltohexaose | cytosol | 2.4.1.25 | 411903.6.peg.11 or 411903.6.peg.1711 | -
Amylomaltase (maltohexaose) | Maltose + Maltohexaose → D-glucose + maltoheptaose | cytosol | 2.4.1.25 | 411903.6.peg.11 or 411903.6.peg.1711 | -
Maltodextrin phosphorylase (maltopentaose) | maltopentaose + phosphate ⇌ D-Glucose 1-phosphate + Maltotetraose | cytosol | 2.4.1.1 | - | -
Glycogen phosphorylase | Glycogen + H+ + phosphate ⇌ D-Glucose 1-phosphate + glycogen(n-1) | cytosol | - | 411903.6.peg.1710 or 411903.6.peg.7 | -
Glycogen synthase ADPGlc | ADP alpha-D-glucoside(2-) + glycogen(n-1) ⇌ ADP + Glycogen | cytosol | - | 411903.6.peg.10 | -
Alpha-Glucosidase | H2O + Maltose → 2 D-glucose | cytosol | 3.2.1.20 | 411903.6.peg.429 | -

Genes: 411903.6.peg.11, 411903.6.peg.1711, 411903.6.peg.119, 411903.6.peg.816, 411903.6.peg.818, 411903.6.peg.1710, 411903.6.peg.7, 411903.6.peg.10, 411903.6.peg.429, 411903.6.peg.1243, 411903.6.peg.1633